Integrated stress response (ISR) signaling pathway - Halorhabdus sp. SVX81
KEGG pathway hasv04156
Organism: Halorhabdus sp. SVX81 (Prokaryotes > Archaea > Methanobacteriota > Halorhabdus)
Genes are placed on KEGG's reference pathway by orthology. The organism may not use every step.
Class: Cellular Processes > Cell growth and death

Genes:
- sui2 (SVXHr_1784): translation initiation factor 2 subunit 1 [K03237]
- gcd7 (SVXHr_0797): translation initiation factor 2 subunit 2 [K03238]
- SVXHr_0822: translation initiation factor 2 subunit 2 [K03238]
- SVXHr_2369: translation initiation factor 2 subunit 3 [K03242]
- dnaK (SVXHr_1245): molecular chaperone DnaK [K04043]
